61171.0 (lanl/friendlyNets): Pyrimidine metabolism
Organism: Holdemania filiformis
50 reactions and 32 genes.
The model file names no subsystems; reactions are grouped by the subsystem or pathway that their identifiers have in BiGG, VMH, KEGG or MetaCyc, so a group may be only a fragment of its pathway.

reaction | equation | compartment | EC | gene rule | PMID
ATP:CMP phosphotransferase | ATP + CMP + H+ <-> ADP + CDP | cytosol | 2.7.4.14, 2.7.4.25 | WP_039864332.1 or WP_270190630.1 or WP_270190104.1 | -
2'-Deoxycytidine diphosphate:oxidized-thioredoxin 2'-oxidoreductase | CDP + trdrd -> H2O + dCDP + trdox | cytosol | 1.17.4.1 | WP_270191588.1 or WP_270191587.1 | -
ATP:dCMP phosphotransferase | dCMP + ATP + H+ <-> dCDP + ADP | cytosol | 2.7.4.14, 2.7.4.25 | WP_039864332.1 or WP_270190630.1 or WP_270190104.1 | -
dCTP:cytidine 5'-phosphotransferase | dCTP + Cytidine <-> CMP + H+ + dCDP | cytosol | 2.7.1.48 | WP_117894481.1 or WP_270191533.1 | -
dCTP:uridine 5'-phosphotransferase | Uridine + dCTP <-> H+ + UMP + dCDP | cytosol | 2.7.1.48 | WP_117894481.1 or WP_270191533.1 | -
dATP:uridine 5'-phosphotransferase | dATP + Uridine <-> dADP + H+ + UMP | cytosol | 2.7.1.48 | WP_117894481.1 or WP_270191533.1 | -
dGTP:uridine 5'-phosphotransferase | dGTP + Uridine <-> H+ + UMP + dGDP | cytosol | 2.7.1.48 | WP_117894481.1 or WP_270191533.1 | -
ATP:UMP phosphotransferase | ATP + H+ + UMP <-> ADP + UDP | cytosol | 2.7.4.14, 2.7.4.22, 2.7.4.4 | WP_006060154.1 | -
dUTP:uridine 5'-phosphotransferase | Uridine + dUTP <-> H+ + UMP + dUDP | cytosol | 2.7.1.48 | WP_117894481.1 or WP_270191533.1 | -
ITP:uridine 5'-phosphotransferase | ITP + Uridine <-> H+ + IDP + UMP | cytosol | 2.7.1.48 | WP_117894481.1 | -
ITP:cytidine 5'-phosphotransferase | ITP + Cytidine <-> IDP + CMP + H+ | cytosol | 2.7.1.48 | WP_117894481.1 | -
dUTP:cytidine 5'-phosphotransferase | dUTP + Cytidine <-> dUDP + CMP + H+ | cytosol | 2.7.1.48 | WP_117894481.1 or WP_270191533.1 | -
ATP:dUMP phosphotransferase | ATP + H+ + dUMP <-> ADP + dUDP | cytosol | 2.7.4.4, 2.7.4.9 | WP_117895925.1 | -
dGTP:cytidine 5'-phosphotransferase | dGTP + Cytidine <-> CMP + H+ + dGDP | cytosol | 2.7.1.48 | WP_117894481.1 or WP_270191533.1 | -
dATP:cytidine 5'-phosphotransferase | dATP + Cytidine <-> CMP + H+ + dADP | cytosol | 2.7.1.48 | WP_117894481.1 or WP_270191533.1 | -
NADPH:oxidized-thioredoxin oxidoreductase | NADPH + H+ + trdox <-> NADP + trdrd | cytosol | 1.6.4.5, 1.8.1.9 | WP_117894917.1 or WP_270191626.1 | -
2'-Deoxyuridine 5'-triphosphate:oxydized-thioredoxin 2'-oxidoreductase | trdrd + CTP -> trdox + H2O + dCTP | cytosol | 1.17.4.2 | WP_270191796.1 or WP_270190642.1 | -
dCTP aminohydrolase (dUMP-forming) | 2 H2O + dCTP -> PPi + NH3 + H+ + dUMP | cytosol | 3.5.4.30 | WP_270190148.1 | -
5,10-Methylenetetrahydrofolate:dUMP C-methyltransferase | 5-10-Methylenetetrahydrofolate + dUMP -> dTMP + Dihydrofolate | cytosol | 2.1.1.45 | - | -
ATP:dTMP phosphotransferase | ATP + H+ + dTMP <-> ADP + dTDP | cytosol | 2.7.4.12, 2.7.4.13, 2.7.4.9 | WP_117895925.1 | -
ATP:dTDP phosphotransferase | ATP + dTDP -> ADP + TTP | cytosol | 2.7.4.6 | - | -
dTTP:uridine 5'-phosphotransferase | Uridine + TTP -> H+ + UMP + dTDP | cytosol | 2.7.1.48 | WP_117894481.1 or WP_270191533.1 | -
dTTP:cytidine 5'-phosphotransferase | TTP + Cytidine -> CMP + H+ + dTDP | cytosol | 2.7.1.48 | WP_117894481.1 or WP_270191533.1 | -
2'-Deoxyuridine 5'-triphosphate:oxydized-thioredoxin 2'-oxidoreductase | UTP + trdrd -> H2O + dUTP + trdox | cytosol | 1.17.4.2 | WP_270191796.1 or WP_270190642.1 | -
dUTP nucleotidohydrolase | H2O + dUTP -> PPi + 2 H+ + dUMP | cytosol | 3.6.1.19, 3.6.1.23 | WP_270190664.1 | -
2'-Deoxyuridine 5'-diphosphate:oxidized-thioredoxin 2'-oxidoreductase | UDP + trdrd -> H2O + dUDP + trdox | cytosol | 1.17.4.1 | WP_270191588.1 or WP_270191587.1 | -
ATP:CDP phosphotransferase | ATP + CDP -> ADP + CTP | cytosol | 2.7.4.6 | - | -
dCMP aminohydrolase | H2O + H+ + dCMP -> dUMP + NH3 | cytosol | 3.5.4.12 | WP_006059173.1 | -
(S)-Dihydroorotate amidohydrolase | S-Dihydroorotate + H2O <-> N-Carbamoyl-L-aspartate + H+ | cytosol | 3.5.2.3 | WP_270190203.1 | -
GTP:cytidine 5'-phosphotransferase | GTP + Cytidine -> GDP + CMP + H+ | cytosol | 2.7.1.-, 2.7.1.48 | WP_117894481.1 | -
hydrogen-carbonate:L-glutamine amido-ligase (ADP-forming, carbamate-phosphorylating) | H2CO3 + H2O + 2 ATP + L-Glutamine -> 2 ADP + Phosphate + L-Glutamate + 2 H+ + Carbamoylphosphate | cytosol | 6.3.5.5 | WP_270190205.1 and WP_270190204.1 | -
Carbamoyl-phosphate:L-aspartate carbamoyltransferase | L-Aspartate + Carbamoylphosphate -> Phosphate + H+ + N-Carbamoyl-L-aspartate | cytosol | 2.1.3.2 | WP_270190202.1 | -
ATP:cytidine 5'-phosphotransferase | ATP + Cytidine -> ADP + CMP + H+ | cytosol | 2.7.1.-, 2.7.1.213, 2.7.1.48 | WP_117894481.1 | -
(S)-dihydroorotate:NAD+ oxidoreductase | NAD + S-Dihydroorotate <-> NADH + H+ + Orotate | cytosol | 1.3.1.14, 1.3.3.2 | WP_270190206.1 or WP_270190207.1 | -
Orotidine-5'-phosphate:diphosphate phospho-alpha-D-ribosyl-transferase | Orotate + PRPP -> PPi + H+ + Orotidylic acid | cytosol | 2.4.2.10 | WP_270190208.1 | -
orotidine-5'-phosphate carboxy-lyase (UMP-forming) | Orotidylic acid + H+ -> UMP + CO2 | cytosol | 4.1.1.23 | WP_039864480.1 | -
ATP:thymidine 5'-phosphotransferase | Thymidine + ATP -> dTMP + ADP + H+ | cytosol | 2.7.1.21 | WP_039864017.1 | -
Deoxycytidine aminohydrolase | Deoxycytidine + H2O + H+ -> NH3 + Deoxyuridine | cytosol | 3.5.4.14, 3.5.4.5 | WP_270189903.1 | -
ATP:deoxyuridine 5'-phosphotransferase | Deoxyuridine + ATP -> ADP + H+ + dUMP | cytosol | 2.7.1.21 | WP_039864017.1 | -
deoxyuridine:orthophosphate 2-deoxy-D-ribosyltransferase | Phosphate + Deoxyuridine <-> Uracil + deoxyribose-1-phosphate | cytosol | 2.4.2.1, 2.4.2.23, 2.4.2.3 | WP_117894846.1 | -
UMP:diphosphate phospho-alpha-D-ribosyltransferase | Uracil + PRPP -> PPi + H+ + UMP | cytosol | 2.4.2.9 | WP_006058898.1 and WP_039863799.1 | -
Uridine:phosphate alpha-D-ribosyltransferase | Phosphate + Uridine <-> Uracil + Ribose 1-phosphate | cytosol | 2.4.2.2, 2.4.2.3 | WP_208854979.1 or WP_270190896.1 | -
Cytidine aminohydrolase | H2O + H+ + Cytidine -> NH3 + Uridine | cytosol | 3.5.4.5 | WP_270189903.1 | -
UTP:uridine 5'-phosphotransferase | UTP + Uridine -> UDP + H+ + UMP | cytosol | 2.7.1.48 | WP_117894481.1 or WP_270191533.1 | -
GTP:uridine 5'-phosphotransferase | GTP + Uridine -> GDP + H+ + UMP | cytosol | 2.7.1.48 | WP_117894481.1 | -
ATP:uridine 5'-phosphotransferase | ATP + Uridine -> ADP + H+ + UMP | cytosol | 2.7.1.48 | WP_117894481.1 | -
ATP:UDP phosphotransferase | ATP + UDP -> ADP + UTP | cytosol | 2.7.4.6 | - | -
UTP:L-glutamine amido-ligase (ADP-forming) | H2O + ATP + L-Glutamine + UTP -> ADP + Phosphate + L-Glutamate + CTP + 2 H+ | cytosol | 6.3.4.2 | WP_006057577.1 | -
UTP:ammonia ligase(ADP-forming) | ATP + NH3 + UTP -> ADP + Phosphate + CTP + 2 H+ | cytosol | 6.3.4.2 | WP_006057577.1 | -
UTP:cytidine 5'-phosphotransferase | UTP + Cytidine -> UDP + CMP + H+ | cytosol | 2.7.1.48 | WP_117894481.1 | -